Glycine, serine, alanine, and threonine metabolism in Klebsiella pneumoniae subsp pneumoniae KPNIH18
Subsystem of AGORA2 Klebsiella pneumoniae subsp pneumoniae KPNIH18, a genome-scale metabolic model of Klebsiella pneumoniae subsp pneumoniae KPNIH18, version 2.01. It holds 29 reactions and 59 genes.
Reactions are grouped by the subsystem they have in other AGORA2 strains.

reaction | equation | compartment | EC | gene rule | PMID
Aminoacetone:Oxygen Oxidoreductase (Deaminating) (Flavin-Containing) | ammonioacetone + H2O + O2 => Hydrogen peroxide + methylglyoxal + Ammonium | cytoplasm | 1.4.3.21, 1.4.3.4, 1.4.3.6 | KPNIH18_RS15990 | -
aspartate kinase, irreversible | L-aspartate + ATP => 4-Phospho-L-aspartate + ADP | cytoplasm | - | 1128952.3.1398.peg or 1128952.3.3351.peg or 1128952.3.3664.peg | -
aspartate-semialdehyde dehydrogenase | L-Aspartate 4-semialdehyde + NADP+ + phosphate <=> 4-Phospho-L-aspartate + H+ + NADPH | cytoplasm | 1.2.1.11 | 1128952.3.2262_2.peg or 1128952.3.228_2.peg or 1128952.3.4112_2.peg | -
Choline sulfate sulfohydrolase | Choline sulfate + H2O => Choline + H+ + sulfate | cytoplasm | 3.1.6.6 | KPNIH18_RS26140 | -
choline dehydrogenase | Choline + NAD+ => betaine aldehyde + H+ + NADH | cytoplasm | 1.1.1.-, 1.1.1.1 | KPNIH18_RS19505 or WP_004150827.1 or KPNIH18_RS14630 or WP_004151427.1 or WP_004151164.1 or WP_002904422.1 or KPNIH18_RS14060 or KPNIH18_RS0128865 or WP_002886990.1 or KPNIH18_RS15450 or WP_002901714.1 or KPNIH18_RS17265 or KPNIH18_RS06900 or WP_004151585.1 or WP_002901258.1 or KPNIH18_RS04275 | -
betaine-aldehyde dehydrogenase | betaine aldehyde + H2O + NAD+ => glycine betaine + 2 H+ + NADH | cytoplasm | 1.2.1.8 | KPNIH18_RS19500 | -
betaine-aldehyde dehydrogenase | betaine aldehyde + H2O + NADP+ => glycine betaine + 2 H+ + NADPH | cytoplasm | 1.2.1.8 | KPNIH18_RS19500 | -
Creatine amidinohydrolase | creatine + H2O <=> Sarcosine + Urea | cytoplasm | - | KPNIH18_RS24110 | -
homoserine dehydrogenase (NADH) | L-homoserine + NAD+ <=> L-Aspartate 4-semialdehyde + H+ + NADH | cytoplasm | 1.1.1.3 | 1128952.3.1398_1.peg or 1128952.3.3664_1.peg | -
homoserine dehydrogenase (NADPH) | L-homoserine + NADP+ <=> L-Aspartate 4-semialdehyde + H+ + NADPH | cytoplasm | 1.1.1.3 | 1128952.3.1398.peg or 1128952.3.3664.peg | -
homoserine kinase | ATP + L-homoserine => ADP + H+ + O-phosphonato-L-homoserine(2-) | cytoplasm | 2.7.1.39 | 1128952.3.1397_6.peg | -
Threonine Synthase | H2O + O-phosphonato-L-homoserine(2-) => phosphate + L-threonine | cytoplasm | 4.2.3.1 | 1128952.3.1396.peg | -
Threonine aldolase | L-threonine => Acetaldehyde + Glycine | cytoplasm | - | 1128952.3.4032.peg | -
glycine-cleavage complex | Glycine + H+ + Lipoylprotein => S-Aminomethyldihydrolipoylprotein + CO2 | cytoplasm | 1.4.4.2 | KPNIH18_RS18100 or WP_002909092.1 | -
glycine cleavage complex | S-Aminomethyldihydrolipoylprotein + 5,6,7,8-Tetrahydrofolate => Dihydrolipolprotein + 5,10-Methylenetetrahydrofolate + Ammonium | cytoplasm | 2.1.2.10 | (KPNIH18_RS18110 and KPNIH18_RS18105) or WP_004152007.1 or KPNIH18_RS26175 | -
glycine-cleavage complex | Dihydrolipolprotein + NAD+ => H+ + Lipoylprotein + NADH | cytoplasm | 1.8.1.4 | (KPNIH18_RS18105 and KPNIH18_RS18100) or (KPNIH18_RS18105 and unknown genes or WP_004151782.1 | -
glycine C-acetyltransferase irreversible | Acetyl-CoA + Glycine => L-2-amino-3-oxobutanoic acid + CoA | cytoplasm | - | 1128952.3.4466_4.peg | -
L-threonine dehydrogenase | NAD+ + L-threonine => L-2-amino-3-oxobutanoic acid + H+ + NADH | cytoplasm | 1.1.1.103 | 1128952.3.4467.peg | -
L-Threonine Deaminase | L-threonine => 2-Oxobutanoate + Ammonium | cytoplasm | 4.3.1.19 | 1128952.3.1517_2.peg or 1128952.3.5280_3.peg | -
O-carbamoyl-L-serine ammonia-lyase (decarboxylating; pyruvate-forming) | H2O + H+ + O-Carbamoyl-L-serine <=> CO2 + 2 Ammonium + Pyruvate | cytoplasm | - | WP_004151445.1 or WP_002915259.1 | -
serine-pyruvate aminotransferase | Pyruvate + L-serine <=> L-alanine + 3-hydroxypyruvate | cytoplasm | 2.6.1.51 | KPNIH18_RS07910 and KPNIH18_RS07910 | -
glycerate dehydrogenase | H+ + 3-hydroxypyruvate + NADH <=> D-glycerate + NAD+ | cytoplasm | 1.1.1.29 | WP_002901726.1 or WP_002901726.1 | -
Glycerate dehydrogenase (NADP) | H+ + 3-hydroxypyruvate + NADPH <=> D-glycerate + NADP+ | cytoplasm | 1.1.1.79, 1.1.1.81 | WP_002901726.1 or WP_002901726.1 | -
3-Phospho-D-glycerateNAD+ 2-oxidoreductase | 3-Phospho-D-glycerate + NAD+ <=> 3-phosphonatooxypyruvate(3-) + H+ + NADH | cytoplasm | 1.1.1.95 | 1128952.3.1786.peg or 1128952.3.1787.peg or 1128952.3.4406.peg or 1128952.3.787.peg | -
Phosphoserine Transaminase | 3-phosphonatooxypyruvate(3-) + L-glutamate => 2-Oxoglutarate + O-Phospho-L-serine | cytoplasm | 2.6.1.52 | 1128952.3.4705_2.peg | -
Phosphoserine Phosphatase (L-Serine) | H2O + O-Phospho-L-serine => phosphate + L-serine | cytoplasm | 3.1.3.3 | 1128952.3.1414_4.peg or 1128952.3.4193_6.peg or 1128952.3.4435_4.peg | -
L-Serine hydro-lyase (adding homocysteine) | Hydrogen sulfide + L-serine => L-cysteine + H2O | cytoplasm | - | WP_004150913.1 or KPNIH18_RS24755 | -
glycine hydroxymethyltransferase | L-serine + 5,6,7,8-Tetrahydrofolate => Glycine + H2O + 5,10-Methylenetetrahydrofolate | cytoplasm | - | 1128952.3.4184.peg | -
d_Serine deaminase | D-serine => Ammonium + Pyruvate | cytoplasm | 4.3.1.18 | WP_002923300.1 or KPNIH18_RS10870 | -

Genes: KPNIH18_RS15990, 1128952.3.2262_2.peg, 1128952.3.228_2.peg, 1128952.3.4112_2.peg, 1128952.3.1398.peg, 1128952.3.3351.peg, 1128952.3.3664.peg, KPNIH18_RS19500, KPNIH18_RS19505, WP_004150827.1, KPNIH18_RS14630, WP_004151427.1, WP_004151164.1, WP_002904422.1, KPNIH18_RS14060, KPNIH18_RS0128865, WP_002886990.1, KPNIH18_RS15450, WP_002901714.1, KPNIH18_RS17265, KPNIH18_RS06900, WP_004151585.1, WP_002901258.1, KPNIH18_RS04275, KPNIH18_RS26140, KPNIH18_RS24110, WP_004150913.1, KPNIH18_RS24755, KPNIH18_RS18100, WP_002909092.1, KPNIH18_RS18110, KPNIH18_RS18105, WP_004152007.1, KPNIH18_RS26175, WP_004151782.1, 1128952.3.4184.peg, 1128952.3.4466_4.peg, WP_002901726.1, 1128952.3.1398_1.peg, 1128952.3.3664_1.peg, 1128952.3.1397_6.peg, WP_004151445.1, WP_002915259.1, 1128952.3.1786.peg, 1128952.3.1787.peg, 1128952.3.4406.peg, 1128952.3.787.peg, 1128952.3.4705_2.peg, 1128952.3.1414_4.peg, 1128952.3.4193_6.peg, 1128952.3.4435_4.peg, WP_002923300.1, KPNIH18_RS10870, KPNIH18_RS07910, 1128952.3.4032.peg, 1128952.3.4467.peg, 1128952.3.1517_2.peg, 1128952.3.5280_3.peg, 1128952.3.1396.peg